Pyruvate metabolism in Zymomonas mobilis
Subsystem of Zymomonas_mobilis_subsp__mobilis_ATCC_10988_SEED_model (sandialabs/RetSynth), a genome-scale metabolic model of Zymomonas mobilis. It holds 7 reactions and 7 genes.
The model file names no subsystems; reactions are grouped by the subsystem or pathway that their identifiers have in BiGG, VMH, KEGG or MetaCyc, so a group may be only a fragment of its pathway.

1. S Lactoylglutathione methylglyoxal lyase isomerizing (rxn01834_c0), EC 4.4.1.5
   (R)-S-Lactoylglutathione ⇌ GSH + 2-Oxopropanal  (cytosol_0)
   Genes: kb|g.2283.peg.1541

2. Acetyl-CoA:formate C-acetyltransferase (rxn00157_c0), EC 2.3.1.54
   Formate + Acetyl-CoA ⇌ Pyruvate + CoA  (cytosol_0)
   Genes: kb|g.2283.peg.522

3. Lactate ferricytochrome c 2 oxidoreductase (rxn00146_c0), EC 1.1.2.5
   2 Cytochrome c3+ + D-Lactate ⇌ 2 H+ + Pyruvate + 2 Cytochrome c2+  (cytosol_0)
   Genes: kb|g.2283.peg.1266 or kb|g.2283.peg.945

4. Lactate NAD oxidoreductase (rxn00500_c0), EC 1.1.1.28
   NAD + D-Lactate ⇌ H+ + Pyruvate + NADH  (cytosol_0)
   Genes: kb|g.2283.peg.1266 or kb|g.2283.peg.945

5. S-(2-Hydroxyacyl)glutathione hydrolase (rxn01274_c0), EC 3.1.2.6
   H2O + (R)-S-Lactoylglutathione → H+ + GSH + D-Lactate  (cytosol_0)
   Genes: kb|g.2283.peg.1827

6. Orthophosphate:oxaloacetate carboxyl-lyase (phosphorylating) (rxn00251_c0), EC 4.1.1.31
   2 H+ + Oxaloacetate + Phosphate ⇌ H2O + CO2 + Phosphoenolpyruvate  (cytosol_0)
   Genes: kb|g.2283.peg.1844

7. (S)-Malate:NADP+ oxidoreductase(oxaloacetate-decarboxylating) (rxn00159_c0), EC 4.1.1.3
   L-Malate + NAD → Pyruvate + CO2 + NADH  (cytosol_0)
   Genes: kb|g.2283.peg.295